Cyanoamino acid metabolism in Lactococcus lactis subsp. lactis IO-1
Subsystem of Path2Models BMID000000142629, a genome-scale metabolic model of Lactococcus lactis subsp. lactis IO-1. It holds 3 reactions and 4 genes.
The model assigns no subsystems; reactions are grouped by the KEGG pathway of their KEGG reaction, so a group may be only a fragment of its pathway. Arrows are two-way because the pipeline did not curate directions.

1. 5,10-Methylenetetrahydrofolate:glycine hydroxymethyltransferase (MNXR2619_i), EC 2.1.2.1
   (6R)-5,10-methylenetetrahydrofolate + H2O + glycine ⇌ L-serine + (6S)-5,6,7,8-tetrahydrofolate  (intracellular)
   Genes: lilo_0487

2. L-Asparagine amidohydrolase (MNXR842_i), EC 3.5.1.1, 3.5.1.38, 3.5.5.4
   NH4(+) + L-aspartate(1-) ⇌ L-asparagine zwitterion + H2O  (intracellular)
   Genes: lilo_0668 or lilo_0319 or lilo_2196

3. L-aspartate:ammonia ligase (AMP-forming) (MNXR844_i), EC 6.3.1.1, 6.3.5.4
   H(+) + diphosphate(3-) + AMP + L-asparagine zwitterion ⇌ NH4(+) + ATP + L-aspartate(1-)  (intracellular)
   Genes: lilo_0319 or lilo_0668 or lilo_2196